One subsystem of 1496.3073.PATRIC.KEGGprot.bhi (csbl/cdifficile_diet_interactions), a genome-scale metabolic model of an organism or community that the file does not name: 8 reactions and 28 genes.
The model file names no subsystems; reactions are grouped by the subsystem or pathway that their identifiers have in BiGG, VMH, KEGG or MetaCyc, so a group may be only a fragment of its pathway.
Gene identifiers with a prefix, such as dvn:HQ394_03370, appear to be sequence matches in KEGG and can belong to other species.

- Selenate + ATP ⇌ PPi + Adenylylselenate in the cytosol. ATP:selenate adenylyltransferase (EC 2.7.7.4), encoded by dvn:HQ394_03370 or azz:DEW08_13305 or cace:CACET_c13400 or age:AA314_06455 or ebi:EbC_35320 or siw:GH266_22410 or rpd:RPD_1153.
- Selenocystathionine + H2O ⇌ NH3 + Pyruvate + Selenohomocysteine in the cytosol. Selenocystathionine L-homocysteine-lyase (deaminating) (EC 4.4.1.8), encoded by cdf:CD630_34410 or fpe:Ferpe_0257 or cdf:CD630_26960 or cdf:CD630_27330 or cdc:CD196_1806 or cdf:CD630_24840 or cdc:CD196_2817.
- 5-Methyltetrahydropteroyltri-L-glutamate + Selenohomocysteine ⇌ Tetrahydropteroyltri-L-glutamate + Selenomethionine in the cytosol. 5-methyltetrahydropteroyltri-L-glutamate:L-selenohomocysteine Se-methyltransferase (EC 2.1.1.13, 2.1.1.14), encoded by eel:EUBELI_01383 or cdf:CD630_35960.
- Selenomethionine + H2O ⇌ Methaneselenol + NH3 + 2-Oxobutyrate in the cytosol. Selenomethionine methanethiol-lyase (deaminating) (EC 4.4.1.1, 4.4.1.11), encoded by cdf:CD630_35770 or cbi:CLJ_B0032 or tab:CIG75_15095.
- Methylselenic acid + 2 NADPH + 3 H+ ⇌ 2 H2O + 2 NADP + Methaneselenol in the cytosol. methaneselenol:NADP+ oxidoreductase (EC 1.8.1.9), encoded by cdf:CD630_21170 or cdf:CD630_23560 or pdc:CDIF630_01876 or mkr:MKOR_10210 or mcht:MCHIJ_41150 or chy:CHY_0560.
- Selenite + 3 NADPH + 4 H+ ⇌ Selenide + 3 H2O + 3 NADP in the cytosol. Hydrogen selenide:NADP+ oxidoreductase (EC 1.8.1.-, 1.8.1.9), encoded by cdf:CD630_21170 or cdf:CD630_23560 or pdc:CDIF630_01876 or mkr:MKOR_10210 or mcht:MCHIJ_41150 or chy:CHY_0560.
- H2O + ATP + Selenide ⇌ Phosphate + AMP + H+ + Selenophosphate in the cytosol. Selenide,Water Dikinase (EC 2.7.9.3), encoded by cdf:CD630_24960.
- Selenophosphate + L-Seryl-tRNA(Sec) ⇌ L-Selenocysteinyl-tRNA(Sec) + Phosphate + 2 H+ in the cytosol. Selenocysteine synthase (EC 2.9.1.1), encoded by yfr:AW19_2793 or pdc:CDIF630_02742.

Genes: dvn:HQ394_03370, azz:DEW08_13305, cace:CACET_c13400, age:AA314_06455, ebi:EbC_35320, siw:GH266_22410, rpd:RPD_1153, eel:EUBELI_01383, cdf:CD630_35960, yfr:AW19_2793, pdc:CDIF630_02742, cdf:CD630_34410, fpe:Ferpe_0257, cdf:CD630_26960, cdf:CD630_27330, cdc:CD196_1806, cdf:CD630_24840, cdc:CD196_2817, cdf:CD630_35770, cbi:CLJ_B0032, tab:CIG75_15095, cdf:CD630_21170, cdf:CD630_23560, pdc:CDIF630_01876, mkr:MKOR_10210, mcht:MCHIJ_41150, chy:CHY_0560, cdf:CD630_24960

Subsystem: Selenocompound metabolism